Cardiolipin Biosynthesis CL(8:0/14:0/i-24:0/a-25:0) (SMP0230508)

Organism: Homo sapiens
Category: Metabolite Pathway / Metabolic

Description
Cardiolipin (CL) is an important component of the inner mitochondrial membrane where it constitutes about 20% of the total lipid composition. It is essential for the optimal function of numerous enzymes that are involved in mitochondrial energy metabolism (Wikipedia). Cardiolipin biosynthesis occurs mainly in the mitochondria, but there also exists an alternative synthesis route for CDP-diacylglycerol that takes place in the endoplasmic reticulum. This second route may supplement this pathway. All membrane-localized enzymes are coloured dark green in the image. First, dihydroxyacetone phosphate (or glycerone phosphate) from glycolysis is used by the cytosolic enzyme glycerol-3-phosphate dehydrogenase [NAD(+)] to synthesize sn-glycerol 3-phosphate. Second, the mitochondrial outer membrane enzyme glycerol-3-phosphate acyltransferase esterifies an acyl-group to the sn-1 position of sn-glycerol 3-phosphate to form 1-acyl-sn-glycerol 3-phosphate (lysophosphatidic acid or LPA). Third, the enzyme 1-acyl-sn-glycerol-3-phosphate acyltransferase converts LPA into phosphatidic acid (PA or 1,2-diacyl-sn-glycerol 3-phosphate) by esterifying an acyl-group to the sn-2 position of the glycerol backbone. PA is then transferred to the inner mitochondrial membrane to continue cardiolipin synthesis. Fourth, magnesium-dependent phosphatidate cytidylyltransferase catalyzes the conversion of PA into CDP-diacylglycerol. Fifth, CDP-diacylglycerol--glycerol-3-phosphate 3-phosphatidyltransferase synthesizes phosphatidylglycerophosphate (PGP). Sixth, phosphatidylglycerophosphatase and protein-tyrosine phosphatase dephosphorylates PGP to form phosphatidylglycerol (PG). Last, cardiolipin synthase catalyzes the synthesis of cardiolipin by transferring a phosphatidyl group from a second CDP-diacylglycerol to PG. It requires a divalent metal cation cofactor.

Proteins
Glycerol-3-phosphate dehydrogenase [NAD(+)], cytoplasmic (GPD1, P21695); 1-Acyl-sn-glycerol-3-phosphate acyltransferase epsilon (AGPAT5, Q9NUQ2); Phosphatidate cytidylyltransferase 2 (CDS2, O95674); CDP-diacylglycerol--glycerol-3-phosphate 3-phosphatidyltransferase, mitochondrial (PGS1, Q32NB8); Phosphatidylglycerophosphatase and protein-tyrosine phosphatase 1 (PTPMT1, Q8WUK0); Cardiolipin synthase (CRLS1, Q9UJA2); Glycerol-3-phosphate acyltransferase

Genes in the diagram
GPAM

Metabolites
CDP-DG(i-24:0/a-25:0); Coenzyme A; Cytidine monophosphate; Cytidine triphosphate; Dihydroxyacetone phosphate; Glycerol 3-phosphate; Hydrogen Ion; LysoPA(8:0/0:0); NAD; NADH; Octanoyl-CoA; PA(8:0/14:0); PG(16:0/16:0); Phosphate; Pyrophosphate; Tetradecanoyl-CoA ; Water

Reactions among these elements
1. Dihydroxyacetone phosphate + NADH => Glycerol 3-phosphate + NAD; enzyme: Glycerol-3-phosphate dehydrogenase [NAD(+)], cytoplasmic (GPD1)
2. Octanoyl-CoA + Glycerol 3-phosphate => Coenzyme A + LysoPA(8:0/0:0); enzyme: Glycerol-3-phosphate acyltransferase (GPAM)
3. LysoPA(8:0/0:0) + Tetradecanoyl-CoA  => Coenzyme A + PA(8:0/14:0); enzyme: 1-Acyl-sn-glycerol-3-phosphate acyltransferase epsilon

References
PMID 16678169, PMID 21173190, PMID 22409430, PMID 18238778, PMID 24549054, PMID 7772607, PMID 14702039, PMID 17974005